# One carbon pool by folate - Corynebacterium pseudotuberculosis 267
KEGG pathway cor00670
Organism: Corynebacterium pseudotuberculosis 267 (Prokaryotes > Bacteria > Actinomycetota > Corynebacterium)
Genes are placed on KEGG's reference pathway by orthology. The organism may not use every step.
Class: Metabolism > Metabolism of cofactors and vitamins

C1-unit interconversion, prokaryotes (module M00140, complete in this genome)
1) Tetrahydrofolate <=> 5,10-Methylenetetrahydrofolate. 5,10-Methylenetetrahydrofolate + Glycine + H2O <=> Tetrahydrofolate + L-Serine (R00945, EC 2.1.2.1). Catalysed by glycine hydroxymethyltransferase: glyA (Cp267_0762).
2) 5,10-Methylenetetrahydrofolate <=> 5,10-Methenyltetrahydrofolate. 5,10-Methylenetetrahydrofolate + NADP+ <=> 5,10-Methenyltetrahydrofolate + NADPH (R01220, EC 1.5.1.5). Catalysed by methylenetetrahydrofolate dehydrogenase (NADP+) / methenyltetrahydrofolate cyclohydrolase: folD (Cp267_0466).
3) 5,10-Methenyltetrahydrofolate <=> 10-Formyltetrahydrofolate. 5,10-Methenyltetrahydrofolate + H2O <=> 10-Formyltetrahydrofolate + H+ (R01655, EC 3.5.4.9). Catalysed by methylenetetrahydrofolate dehydrogenase (NADP+) / methenyltetrahydrofolate cyclohydrolase: folD.
4) 10-Formyltetrahydrofolate <=> Tetrahydrofolate. Tetrahydrofolate + Formate + ATP <=> ADP + Orthophosphate + 10-Formyltetrahydrofolate (R00943, EC 6.3.4.3). Catalysed by formate--tetrahydrofolate ligase: fhs (Cp267_1090).

Betaine biosynthesis, choline => betaine (module M00555, complete in this genome)
1) Choline => Betaine aldehyde. Choline + Acceptor <=> Betaine aldehyde + Reduced acceptor (R01025, EC 1.1.99.1). Catalysed by choline dehydrogenase: betA (Cp267_1853).
2) Betaine aldehyde => Betaine. Betaine aldehyde + NAD+ + H2O <=> Betaine + NADH + 2 H+ (R02565, EC 1.2.1.8). Catalysed by betaine-aldehyde dehydrogenase: gbsA (Cp267_1851). Alternatively: Betaine aldehyde + NADP+ + H2O <=> Betaine + NADPH + 2 H+ (R02566, EC 1.2.1.8). Catalysed by betaine-aldehyde dehydrogenase: gbsA.

Methionine degradation (module M00035, partly present)
1) L-Methionine => S-Adenosyl-L-methionine. Orthophosphate + Diphosphate + S-Adenosyl-L-methionine <=> ATP + L-Methionine + H2O (R00177, EC 2.5.1.6). Catalysed by S-adenosylmethionine synthetase: metK (Cp267_1173).
2) S-Adenosyl-L-methionine => S-Adenosyl-L-homocysteine. Reaction R04858. No gene is listed for this step.
3) S-Adenosyl-L-homocysteine => L-Homocysteine. S-Adenosyl-L-homocysteine + H2O <=> Adenosine + L-Homocysteine (R00192, EC 3.13.2.1). Catalysed by adenosylhomocysteinase: ahcY (Cp267_0536).
4) L-Serine + L-Homocysteine => L-Cystathionine. L-Serine + L-Homocysteine <=> L-Cystathionine + H2O (R01290, EC 4.2.1.22). Catalysed by cystathionine beta-synthase: cbs (Cp267_0647).

Further reactions
5-Methyltetrahydrofolate <=> Tetrahydrofolate. 5-Methyltetrahydrofolate + L-Homocysteine <=> Tetrahydrofolate + L-Methionine (R00946, EC 2.1.1.13). Catalysed by 5-methyltetrahydrofolate--homocysteine methyltransferase: metH (Cp267_1098).
Tetrahydrofolate <=> 5,10-Methylenetetrahydrofolate. [Protein]-S8-aminomethyldihydrolipoyllysine + Tetrahydrofolate <=> Dihydrolipoylprotein + 5,10-Methylenetetrahydrofolate + Ammonia (R04125, EC 2.1.2.10). Catalysed by glycine cleavage system T protein (aminomethyltransferase): gcvT (Cp267_1497).
5,10-Methylenetetrahydrofolate <=> Dihydrofolate. dUMP + 5,10-Methylenetetrahydrofolate <=> Dihydrofolate + dTMP (R02101, EC 2.1.1.45). Catalysed by thymidylate synthase: thyA (Cp267_0661).
Dihydrofolate <=> Tetrahydrofolate. Tetrahydrofolate + NAD+ <=> Dihydrofolate + NADH + H+ (R00936, EC 1.5.1.3). Catalysed by dihydrofolate reductase: folA (Cp267_0660).
Dihydrofolate <=> Tetrahydrofolate. Tetrahydrofolate + NADP+ <=> Dihydrofolate + NADPH + H+ (R00939, EC 1.5.1.3). Catalysed by dihydrofolate reductase: folA.
5,10-Methylenetetrahydrofolate <=> Tetrahydrofolate. 5,10-Methylenetetrahydrofolate + dUMP + NADPH + H+ <=> Tetrahydrofolate + dTMP + NADP+ (R06613, EC 2.1.1.148). Catalysed by thymidylate synthase (FAD): thyX (Cp267_1322).
5,10-Methylenetetrahydrofolate => 5-Methyltetrahydrofolate. 5-Methyltetrahydrofolate + NAD+ <=> 5,10-Methylenetetrahydrofolate + NADH + H+ (R07168, EC 1.5.1.54). Catalysed by methylenetetrahydrofolate reductase (NADH): metF (Cp267_1465).
5,10-Methenyltetrahydrofolate => Folinic acid. Folinic acid <=> 5,10-Methenyltetrahydrofolate + H2O (R02300, EC 2.1.2.10). Catalysed by glycine cleavage system T protein (aminomethyltransferase): gcvT.
Folinic acid => 5,10-Methenyltetrahydrofolate. ATP + Folinic acid + H+ <=> ADP + Orthophosphate + 5,10-Methenyltetrahydrofolate (R02301, EC 6.3.3.2). Catalysed by 5-formyltetrahydrofolate cyclo-ligase: Cp267_0697.
5,10-Methenyltetrahydrofolate => Tetrahydrofolate. 5'-Phosphoribosylglycinamide + 5,10-Methenyltetrahydrofolate + H2O <=> 5'-Phosphoribosyl-N-formylglycinamide + Tetrahydrofolate (R04326, EC 2.1.2.2). Catalysed by phosphoribosylglycinamide formyltransferase 1: purN (Cp267_0674).
10-Formyltetrahydrofolate <=> Tetrahydrofolate. 10-Formyltetrahydrofolate + 5'-Phosphoribosylglycinamide <=> Tetrahydrofolate + 5'-Phosphoribosyl-N-formylglycinamide (R04325, EC 2.1.2.2). Catalysed by phosphoribosylglycinamide formyltransferase 1: purN.
10-Formyltetrahydrofolate <=> Tetrahydrofolate. 10-Formyltetrahydrofolate + 1-(5'-Phosphoribosyl)-5-amino-4-imidazolecarboxamide <=> Tetrahydrofolate + 1-(5'-Phosphoribosyl)-5-formamido-4-imidazolecarboxamide (R04560, EC 2.1.2.3). Catalysed by phosphoribosylaminoimidazolecarboxamide formyltransferase / IMP cyclohydrolase: purH (Cp267_0675).
Folate => Tetrahydrofolate. Tetrahydrofolate + 2 NAD+ <=> Folate + 2 NADH + 2 H+ (R00937, EC 1.5.1.3). Catalysed by dihydrofolate reductase: folA.
Folate => Tetrahydrofolate. Tetrahydrofolate + 2 NADP+ <=> Folate + 2 NADPH + 2 H+ (R00940, EC 1.5.1.3). Catalysed by dihydrofolate reductase: folA.
Folate <=> Dihydrofolate. Dihydrofolate + NAD+ <=> Folate + NADH + H+ (R02235, EC 1.5.1.3). Catalysed by dihydrofolate reductase: folA.
Folate <=> Dihydrofolate. Dihydrofolate + NADP+ <=> Folate + NADPH + H+ (R02236, EC 1.5.1.3). Catalysed by dihydrofolate reductase: folA.

Other genes on the map
gcvP (Cp267_1496): Glycine cleavage system P protein [K00281; EC 1.4.4.2]
lpd (Cp267_0254): Dihydrolipoamide dehydrogenase [K00382; EC 1.8.1.4]
gcvH (Cp267_1498): Glycine cleavage system H protein [K02437]

Modules complete in this genome
C1-unit interconversion, prokaryotes (M00140)
Betaine biosynthesis, choline => betaine (M00555)
Glycine cleavage system (M00621)
